A KEGG organism pathway
Organism: Thermotoga maritima Tma100 (Prokaryotes > Bacteria > Thermotogota > Thermotoga)
Genes are placed on KEGG's reference pathway by orthology. The organism may not use every step.

Reaction sequence 1 (genes listed for only part of it)
(1) CO2 + D-Ribulose 1,5-bisphosphate => 3-Phospho-D-glycerate. Reaction R00024. No gene is listed for this step.
(2) 3-Phospho-D-glycerate => 3-Phospho-D-glyceroyl phosphate. ATP + 3-Phospho-D-glycerate <=> ADP + 3-Phospho-D-glyceroyl phosphate (R01512, EC 2.7.2.3). Catalysed by phosphoglycerate kinase: THMB_0704.
(3) 3-Phospho-D-glyceroyl phosphate => D-Glyceraldehyde 3-phosphate. D-Glyceraldehyde 3-phosphate + Orthophosphate + NAD+ <=> 3-Phospho-D-glyceroyl phosphate + NADH + H+ (R01061, EC 1.2.1.12). Catalysed by glyceraldehyde 3-phosphate dehydrogenase (phosphorylating): THMB_0703.
(4) D-Glyceraldehyde 3-phosphate <=> Glycerone phosphate (R01015, EC 5.3.1.1). Catalysed by triosephosphate isomerase (TIM): THMB_0704.
(5) D-Glyceraldehyde 3-phosphate + Glycerone phosphate => D-Fructose 1,6-bisphosphate. D-Fructose 1,6-bisphosphate <=> Glycerone phosphate + D-Glyceraldehyde 3-phosphate (R01068, EC 4.1.2.13). Catalysed by fructose-bisphosphate aldolase, class II: kbaY (THMB_0280).
(6) D-Fructose 1,6-bisphosphate => D-Fructose 6-phosphate. Reaction R00762. No gene is listed for this step.
(7) D-Fructose 6-phosphate + D-Glyceraldehyde 3-phosphate <=> D-Erythrose 4-phosphate + D-Xylulose 5-phosphate (R01067, EC 2.2.1.1). Catalysed by transketolase: THMB_1806, THMB_0976, THMB_0977.
(8) D-Erythrose 4-phosphate + Glycerone phosphate => Sedoheptulose 1,7-bisphosphate. Sedoheptulose 1,7-bisphosphate <=> Glycerone phosphate + D-Erythrose 4-phosphate (R01829, EC 4.1.2.13). Catalysed by fructose-bisphosphate aldolase, class II: kbaY.
(9) From the product of step 7: D-Erythrose 4-phosphate + D-Fructose 6-phosphate => Sedoheptulose 7-phosphate + D-Glyceraldehyde 3-phosphate. Sedoheptulose 7-phosphate + D-Glyceraldehyde 3-phosphate <=> D-Erythrose 4-phosphate + D-Fructose 6-phosphate (R08575, EC 2.2.1.2). Catalysed by transaldolase: THMB_0302.
(10) From the product of step 8: Sedoheptulose 1,7-bisphosphate => Sedoheptulose 7-phosphate. Reaction R01845. No gene is listed for this step.
(11) Sedoheptulose 7-phosphate + D-Glyceraldehyde 3-phosphate <=> D-Ribose 5-phosphate + D-Xylulose 5-phosphate (R01641, EC 2.2.1.1). Catalysed by transketolase: THMB_1806, THMB_0976, THMB_0977.
(12) D-Ribose 5-phosphate <=> D-Ribulose 5-phosphate (R01056, EC 5.3.1.6). Catalysed by ribose 5-phosphate isomerase B: THMB_1102.
(13) From the product of step 11: D-Xylulose 5-phosphate => D-Ribulose 5-phosphate. D-Ribulose 5-phosphate <=> D-Xylulose 5-phosphate (R01529, EC 5.1.3.1). Catalysed by ribulose-phosphate 3-epimerase: THMB_1760.
(14) D-Ribulose 5-phosphate => D-Ribulose 1,5-bisphosphate. Reaction R01523. No gene is listed for this step.

Further reactions
Pyruvate => Phosphoenolpyruvate. ATP + Pyruvate + Orthophosphate <=> AMP + Phosphoenolpyruvate + Diphosphate (R00206, EC 2.7.9.1). Catalysed by pyruvate, orthophosphate dikinase: THMB_0279.

The pathway described above: Carbon fixation in photosynthetic organisms - Thermotoga maritima Tma100
KEGG pathway tmq00710
Class: Metabolism > Energy metabolism
